Organism: Gluconobacter oxydans
Category: Metabolite Pathway / Metabolic
Propagated by homology from SMP0653498

Description:
The metabolism of 1-Acyl-sn-glycero-3-phosphoethanolamine compounds represents a tightly coordinated sequence of biosynthetic and degradative processes that connect lipid metabolism with central carbon pathways such as glycolysis. The pathway typically begins with the formation of glycerol 3-phosphate, generated through the NADPH-dependent reduction of dihydroxyacetone phosphate (DHAP) by glycerol-3-phosphate dehydrogenase, linking the lipid pathway to glycolytic intermediates. This glycerol 3-phosphate then serves as a foundational scaffold for phospholipid biosynthesis. In the first acylation step, glycerol-3-phosphate acyltransferase transfers an acyl group from a corresponding acyl-CoA (such as lauroyl-, myristoyl-, or palmitoyl-CoA) to the sn-1 position, producing a lysophosphatidic acid (LysoPA) species. A second acyl chain, typically unsaturated, is added at the sn-2 position by 1-acylglycerol-3-phosphate O-acyltransferase, forming a fully acylated phosphatidic acid (PA). This PA is then activated by CDP-diglyceride synthetase using cytidine triphosphate (CTP) to yield CDP-diacylglycerol (CDP-DG), a key intermediate in the biosynthesis of phospholipids. Through the action of phosphatidylserine synthase, L-serine is incorporated to form phosphatidylserine (PS), which is subsequently decarboxylated by phosphatidylserine decarboxylase to produce phosphatidylethanolamine (PE). This PE can then undergo N-acylation of its ethanolamine headgroup, catalyzed by phospholipase A1, which transfers an additional acyl group (often saturated) from an acyl-CoA to form 1-Acyl-sn-glycero-3-phosphoethanolamine (N-acyl-PE). At this point, the N-acyl-PE molecule may function as a membrane-associated signaling or structural lipid. However, it can also be routed back into central metabolism. Glycerophosphoryl diester phosphodiesterase hydrolyzes the compound to yield 1-acyl-sn-glycerol 3-phosphate, ethanolamine, and a proton. The liberated ethanolamine is further catabolized by ethanolamine ammonia-lyase, which converts it into acetaldehyde and ammonia. Acetaldehyde is then oxidized by acetaldehyde dehydrogenase in the presence of NAD⁺ and Coenzyme A to form acetyl-CoA, a core metabolic intermediate that feeds directly into the TCA cycle or glycolysis via the acetyl-CoA.

Pathway: 1-Acyl-sn-glycero-3-phosphoglycerol (N-C14:1) metabolism (SMP0681052)